One subsystem of OptFlux repository model iSS884, a genome-scale metabolic model of an organism that the file does not name: 8 reactions and 5 genes.

1. L-arabinitol:NAD+ 4-oxidoreductase
   L-Arabitol + NAD+_C21H28N7O14P2 <-> L-Xylulose + H+_H + NADH_C21H29N7O14P2  (cytosol)

2. L-Arabitol:NAD+ 1-oxidoreductase
   L-Arabitol + NAD+_C21H28N7O14P2 <-> L-Arabinose + H+_H + NADH_C21H29N7O14P2  (cytosol)

3. Ribitol:NAD+ 2-oxidoreductase
   Ribitol + NAD+_C21H28N7O14P2 <-> D-Ribulose + H+_H + NADH_C21H29N7O14P2  (cytosol)
   Genes: PICST_53846 or PICST_80053

4. xylitol:NAD oxidoreductase
   Xylitol + NAD+_C21H28N7O14P2 <-> L-Xylulose + H+_H + NADH_C21H29N7O14P2  (cytosol)

5. Xylitol:NADP+ oxidoreductase
   D-Xylose + NADPH_C21H30N7O17P3 + H+_H -> Xylitol + NADP+_C21H29N7O17P3  (cytosol)
   Genes: PICST_89614

6. Xylitol:NAD+ 2-oxidoreductase (D-xylulose-forming)
   Xylitol + NAD+_C21H28N7O14P2 -> D-Xylulose + H+_H + NADH_C21H29N7O14P2  (cytosol)
   Genes: PICST_86924

7. ATP:D-xylulose 5-phosphotransferase
   D-Xylulose + ATP_C10H16N5O13P3 -> D-Xylulose 5-phosphate_C5H11O8P + ADP_C10H15N5O10P2  (cytosol)
   Genes: PICST_68734

8. ATP:D-ribulose 5-phosphotransferase
   D-Ribulose + ATP_C10H16N5O13P3 -> ADP_C10H15N5O10P2 + D-Ribulose 5-phosphate_C5H11O8P  (cytosol)

Genes: PICST_89614, PICST_86924, PICST_53846, PICST_80053, PICST_68734

Subsystem: Pentose and glucuronate interconversions